Generated by homology with MetaCyc database (JunGeng/Microbiota-D3): genome-scale metabolic model of Streptococcus sp. M143
File Streptococcus_sp._M143_Metacyc.xml in the GitHub repository JunGeng/Microbiota-D3.
This file was generated using the exportModel function in RAVEN Toolbox 2.0 and OutputSBML in libSBML

The model has 586 reactions, 797 metabolites and 514 genes. Metabolites by compartment: system 797.

Subsystems (reactions, genes):
- Reactions with no subsystem: 197, 204
- tRNA charging: 20, 21
- heterolactic fermentation: 14, 14
- type IV lipoteichoic acid biosynthesis (S. pneumoniae): 14, 20
- Bifidobacterium shunt: 11, 12
- glycolysis III (from glucose): 10, 11
- glycolysis I (from glucose 6-phosphate): 9, 9
- gluconeogenesis III: 8, 8
- glycolysis II (from fructose 6-phosphate): 8, 8
- UDP-N-acetylmuramoyl-pentapeptide biosynthesis II (lysine-containing): 8, 9
- formaldehyde assimilation III (dihydroxyacetone cycle): 8, 7
- glycolysis IV (plant cytosol): 8, 8
- palmitate biosynthesis II (bacteria and plants): 8, 2
- folate transformations II: 7, 5
- Calvin-Benson-Bassham cycle: 7, 6
- gluconeogenesis II (Methanobacterium thermoautotrophicum): 7, 7
- mixed acid fermentation: 7, 6
- oleate biosynthesis IV (anaerobic): 7, 3
- poly(ribitol phosphate) wall teichoic acid biosynthesis I (B. subtilis): 7, 8
- palmitate biosynthesis I (animals and fungi): 7, 1
- superpathway of glucose and xylose degradation: 6, 6
- L-tryptophan biosynthesis: 6, 8
- purine nucleobases degradation II (anaerobic): 6, 5
- Entner-Doudoroff pathway I: 6, 6
- UDP-N-acetylmuramoyl-pentapeptide biosynthesis I (meso-diaminopimelate containing): 6, 7
- type I lipoteichoic acid biosynthesis (S. aureus): 6, 7
- gluconeogenesis I: 6, 6
- formaldehyde assimilation II (assimilatory RuMP Cycle): 6, 5
- UMP biosynthesis II: 6, 7
- UMP biosynthesis III: 6, 8
- poly(ribitol phosphate) wall teichoic acid biosynthesis II (S. aureus): 6, 7
- anhydromuropeptides recycling I: 6, 6
- Rubisco shunt: 6, 5
- thiamine salvage IV (yeast): 6, 5
- UDP-N-acetyl-D-glucosamine biosynthesis I: 5, 4
- isoprene biosynthesis II (engineered): 5, 5
- mevalonate pathway I: 5, 5
- purine ribonucleosides degradation: 5, 3
- inosine-5'-phosphate biosynthesis I: 5, 4
- inosine-5'-phosphate biosynthesis II: 5, 4
- N10-formyl-tetrahydrofolate biosynthesis: 5, 4
- folate transformations I: 5, 4
- formaldehyde assimilation I (serine pathway): 5, 5
- CDP-diacylglycerol biosynthesis III: 5, 5
- UDP-N-acetyl-D-galactosamine biosynthesis II: 5, 6
- glycerol degradation to butanol: 5, 5
- glycolysis V (Pyrococcus): 5, 5
- UMP biosynthesis I: 5, 6
- L-lysine biosynthesis I: 5, 5
- L-lysine biosynthesis II: 5, 5
- L-lysine biosynthesis III: 5, 5
- L-lysine biosynthesis VI: 5, 5
- superpathway of fermentation (Chlamydomonas reinhardtii): 5, 4
- lactose and galactose degradation I: 4, 7
- UDP-N-acetyl-D-glucosamine biosynthesis II: 4, 5
- mevalonate pathway II (archaea): 4, 4
- mevalonate pathway III (archaea): 4, 4
- inosine-5'-phosphate biosynthesis III: 4, 4
- L-methionine biosynthesis I: 4, 4
- 5-aminoimidazole ribonucleotide biosynthesis I: 4, 4
- 1,3-propanediol biosynthesis (engineered): 4, 5
- sucrose biosynthesis II: 4, 5
- stachyose degradation: 4, 4
- sucrose degradation II (sucrose synthase): 4, 4
- sucrose biosynthesis I (from photosynthesis): 4, 4
- nucleoside and nucleotide degradation (archaea): 4, 4
- D-galactose degradation I (Leloir pathway): 4, 4
- D-galactose degradation V (Leloir pathway): 4, 4
- L-isoleucine biosynthesis I (from threonine): 4, 5
- reductive acetyl coenzyme A pathway I (homoacetogenic bacteria): 4, 3
- pyrimidine deoxyribonucleosides salvage: 4, 3
- superpathway of pyrimidine deoxyribonucleotides de novo biosynthesis (E. coli): 4, 3
- coenzyme A biosynthesis I (prokaryotic): 4, 3
- UDP-N-acetylmuramoyl-pentapeptide biosynthesis III (meso-diaminopimelate containing): 4, 5
- chorismate biosynthesis from 3-dehydroquinate: 4, 4
- bile acids degradation: 4, 1
- spermidine biosynthesis II: 4, 4
- L-arginine biosynthesis I (via L-ornithine): 4, 5
- L-arginine biosynthesis II (acetyl cycle): 4, 5
- L-arginine biosynthesis IV (archaebacteria): 4, 5
- acetylene degradation: 4, 3
- ethanolamine utilization: 4, 3
- anaerobic energy metabolism (invertebrates, cytosol): 4, 5
- 3-hydroxypropanoate/4-hydroxybutanate cycle: 4, 6
- poly(glycerol phosphate) wall teichoic acid biosynthesis: 4, 5
- peptidoglycan biosynthesis II (staphylococci): 4, 8
- pentose phosphate pathway (non-oxidative branch): 4, 3
- 1-butanol autotrophic biosynthesis (engineered): 4, 4
- thiamine formation from pyrithiamine and oxythiamine (yeast): 4, 3
- all-trans-farnesol biosynthesis: 3, 2
- bisabolene biosynthesis (engineered): 3, 2
- trans, trans-farnesyl diphosphate biosynthesis: 3, 2
- adenine and adenosine salvage III: 3, 3
- guanosine ribonucleotides de novo biosynthesis: 3, 3
- S-adenosyl-L-methionine cycle I: 3, 3
- preQ0 biosynthesis: 3, 3
- 5-aminoimidazole ribonucleotide biosynthesis II: 3, 3
- superpathway of 5-aminoimidazole ribonucleotide biosynthesis: 3, 3
- CDP-diacylglycerol biosynthesis II: 3, 3
- glucosylglycerol biosynthesis: 3, 3
- L-citrulline biosynthesis: 3, 3
- L-proline biosynthesis I: 3, 3
- L-proline biosynthesis III: 3, 3
- partial TCA cycle (obligate autotrophs): 3, 3
- 2-acetamido-4-amino-2,4,6-trideoxy-alpha-D-galactosyl-diphospho-ditrans,octacis-undecaprenol biosynthesis: 3, 3
- ppGpp biosynthesis: 3, 1
- glycogen degradation I: 3, 4
- sucrose degradation III (sucrose invertase): 3, 4
- starch biosynthesis: 3, 3
- Entner-Doudoroff pathway II (non-phosphorylative): 3, 3
- sucrose degradation I (sucrose phosphotransferase): 3, 3
- sucrose degradation IV (sucrose phosphorylase): 3, 3
- formate assimilation into 5,10-methylenetetrahydrofolate: 3, 2
- flavin biosynthesis I (bacteria and plants): 3, 2
- flavin biosynthesis III (fungi): 3, 2
- tRNA-uridine 2-thiolation (bacteria): 3, 4
- L-isoleucine biosynthesis II: 3, 4
- L-isoleucine biosynthesis III: 3, 4
- L-valine biosynthesis: 3, 4
- pyruvate fermentation to isobutanol (engineered): 3, 4
- coenzyme A biosynthesis II (eukaryotic): 3, 3
- 2'-deoxy-alpha-D-ribose 1-phosphate degradation: 3, 3
- purine deoxyribonucleosides degradation I: 3, 2
- pyrimidine ribonucleosides salvage I: 3, 2
- pyrimidine deoxyribonucleosides degradation: 3, 2
- L-arginine biosynthesis III (via N-acetyl-L-citrulline): 3, 4
- urea cycle: 3, 3
- L-proline biosynthesis II (from arginine): 3, 3
- adenosine ribonucleotides de novo biosynthesis: 3, 3
- D-galactosamine and N-acetyl-D-galactosamine degradation: 3, 4
- N-acetyl-D-galactosamine degradation: 3, 4
- pyruvate fermentation to ethanol I: 3, 2
- C4 photosynthetic carbon assimilation cycle, NAD-ME type: 3, 4
- C4 photosynthetic carbon assimilation cycle, PEPCK type: 3, 4
- L-cysteine biosynthesis VI (from L-methionine): 3, 3
- L-lysine fermentation to acetate and butanoate: 3, 4
- pyruvate fermentation to acetate II: 3, 3
- pyruvate fermentation to acetate IV: 3, 3
- (5Z)-dodecenoate biosynthesis I: 3, 2
- fatty acid biosynthesis initiation I: 3, 4
- pentose phosphate pathway (partial): 3, 2
- photosynthetic 3-hydroxybutanoate biosynthesis (engineered): 3, 3
- NAD de novo biosynthesis I (from aspartate): 3, 2
- CMP-legionaminate biosynthesis I: 2, 2
- UDP-N-acetyl-D-galactosamine biosynthesis III: 2, 2
- mono-trans, poly-cis decaprenyl phosphate biosynthesis: 2, 2
- inosine 5'-phosphate degradation: 2, 2
- adenine salvage: 2, 2
- ketogenesis: 2, 3
- L-methionine biosynthesis II (plants): 2, 2
- S-adenosyl-L-methionine cycle II: 2, 2
- heme b biosynthesis II (anaerobic): 2, 2
- tetrahydrofolate biosynthesis: 2, 2
- guanine and guanosine salvage: 2, 3
- tRNA-uridine 2-thiolation (yeast mitochondria): 2, 3
- stellatic acid biosynthesis: 2, 1
- purine deoxyribonucleosides salvage: 2, 2
- folate polyglutamylation: 2, 2
- glycine betaine degradation I: 2, 2
- CDP-diacylglycerol biosynthesis I: 2, 2
- L-Ndelta-acetylornithine biosynthesis: 2, 2
- L-ornithine biosynthesis II: 2, 2
- UDP-yelosamine biosynthesis: 2, 2
- N-acetylglucosamine degradation I: 2, 2
- chitin derivatives degradation: 2, 2
- GDP-glucose biosynthesis: 2, 3
- glucose and glucose-1-phosphate degradation: 2, 3
- trehalose degradation I (low osmolarity): 2, 3
- trehalose degradation V: 2, 3
- UDP-alpha-D-glucose biosynthesis I: 2, 2
- glycogen biosynthesis I (from ADP-D-Glucose): 2, 2
- formaldehyde oxidation I: 2, 2
- pentose phosphate pathway (oxidative branch) I: 2, 2
- 2-O-alpha-mannosyl-D-glycerate degradation: 2, 2
- tetrahydrofolate salvage from 5,10-methenyltetrahydrofolate: 2, 2
- D-galactose detoxification: 2, 2
- glutathione-mediated detoxification I: 2, 2
- flavin biosynthesis II (archaea): 2, 2
- flavin biosynthesis IV (mammalian): 2, 1
- thiazole biosynthesis II (aerobic bacteria): 2, 2
- pyrimidine deoxyribonucleotide phosphorylation: 2, 2
- pyrimidine deoxyribonucleotides biosynthesis from CTP: 2, 2
- pyrimidine deoxyribonucleotides de novo biosynthesis I: 2, 2
- pyrimidine deoxyribonucleotides de novo biosynthesis II: 2, 2
- pyrimidine deoxyribonucleotides de novo biosynthesis IV: 2, 2
- dTDP-3-acetamido-3,6-dideoxy-alpha-D-glucose biosynthesis: 2, 2
- dTDP-3-acetamido-alpha-D-fucose biosynthesis: 2, 2
- dTDP-4-O-demethyl-beta-L-noviose biosynthesis: 2, 2
- dTDP-6-deoxy-alpha-D-allose biosynthesis: 2, 2
- dTDP-D-beta-fucofuranose biosynthesis: 2, 2
- dTDP-D-desosamine biosynthesis: 2, 2
- dTDP-D-forosamine biosynthesis: 2, 2
- dTDP-D-olivose, dTDP-D-oliose and dTDP-D-mycarose biosynthesis: 2, 2
- dTDP-D-ravidosamine and dTDP-4-acetyl-D-ravidosamine biosynthesis: 2, 2
- dTDP-L-daunosamine biosynthesis: 2, 2
- dTDP-L-megosamine biosynthesis: 2, 2
- dTDP-L-mycarose biosynthesis: 2, 2
- dTDP-L-olivose biosynthesis: 2, 2
- dTDP-L-rhamnose biosynthesis: 2, 2
- dTDP-N-acetylthomosamine biosynthesis: 2, 2
- dTDP-N-acetylviosamine biosynthesis: 2, 2
- dTDP-alpha-D-mycaminose biosynthesis: 2, 2
- dTDP-beta-L-4-epi-vancosamine biosynthesis: 2, 2
- dTDP-beta-L-digitoxose biosynthesis: 2, 2
- L-isoleucine biosynthesis IV: 2, 3
- purine deoxyribonucleosides degradation II: 2, 2
- 3-dehydroquinate biosynthesis I: 2, 3
- pyrimidine ribonucleosides degradation: 2, 2
- UTP and CTP de novo biosynthesis: 2, 2
- L-phenylalanine biosynthesis I: 2, 1
- cell-surface glycoconjugate-linked phosphocholine biosynthesis: 2, 3
- phosphatidylcholine biosynthesis I: 2, 3
- plasmalogen biosynthesis: 2, 3
- L-citrulline degradation: 2, 2
- cardiolipin biosynthesis I: 2, 2
- 3-dehydroquinate biosynthesis II (archaea): 2, 2
- L-homoserine biosynthesis: 2, 2
- L-methionine biosynthesis IV (archaea): 2, 2
- ectoine biosynthesis: 2, 2
- grixazone biosynthesis: 2, 2
- norspermidine biosynthesis: 2, 2
- L-asparagine degradation III (mammalian): 2, 2
- nitric oxide biosynthesis II (mammals): 2, 2
- ethanol degradation I: 2, 1
- pyruvate fermentation to ethanol III: 2, 1
- L-arginine degradation IV (arginine decarboxylase/agmatine deiminase pathway): 2, 2
- putrescine biosynthesis II: 2, 2
- adenine and adenosine salvage I: 2, 2
- autoinducer AI-2 biosynthesis I: 2, 2
- autoinducer AI-2 biosynthesis II (Vibrio): 2, 2
- L-cysteine biosynthesis I: 2, 2
- N-acetylneuraminate and N-acetylmannosamine degradation I: 2, 2
- pyruvate fermentation to (R)-acetoin II: 2, 3
- acetate and ATP formation from acetyl-CoA I: 2, 2
- gallate degradation III (anaerobic): 2, 2
- methanogenesis from acetate: 2, 2
- purine nucleobases degradation I (anaerobic): 2, 2
- 2-oxoisovalerate decarboxylation to isobutanoyl-CoA: 2, 2
- (5Z)-dodecenoate biosynthesis II: 2, 2
- di-trans,poly-cis-undecaprenyl phosphate biosynthesis: 2, 2
- peptidoglycan biosynthesis IV (Enterococcus faecium): 2, 2
- 3-hydroxypropanoate cycle: 2, 3
- glyoxylate assimilation: 2, 3
- 8-amino-7-oxononanoate biosynthesis I: 2, 1
- fatty acid elongation -- saturated: 2, 2
- palmitoleate biosynthesis I (from (5Z)-dodec-5-enoate): 2, 1
- pyruvate decarboxylation to acetyl CoA: 2, 2
- gondoate biosynthesis (anaerobic): 2, 2
- octanoyl-[acyl-carrier protein] biosynthesis (mitochondria, yeast): 2, 2
- lipoate salvage I: 2, 1
- Entner-Doudoroff pathway III (semi-phosphorylative): 2, 2
- ethylene biosynthesis V (engineered): 2, 2
- NAD salvage pathway IV (from nicotinamide riboside): 2, 1
- glutathione-mediated detoxification II: 2, 2
- glutaminyl-tRNAgln biosynthesis via transamidation: 2, 3
- queuosine biosynthesis: 2, 2
- carbon disulfide oxidation I (anaerobic): 2, 1
- xyloglucan degradation II (exoglucanase): 2, 1
- poly(3-O-beta-D-glucopyranosyl-N-acetylgalactosamine 1-phosphate) wall teichoic acid biosynthesis: 2, 2
- Methanobacterium thermoautotrophicum biosynthetic metabolism: 2, 2
- 4-amino-2-methyl-5-diphosphomethylpyrimidine biosynthesis (yeast): 2, 3
- hydroxymethylpyrimidine salvage: 2, 2
- thiamine salvage II: 2, 3
- thiamine diphosphate biosynthesis IV (eukaryotes): 2, 3
- galactitol degradation: 2, 3
- chitin biosynthesis: 2, 2
- NAD biosynthesis from 2-amino-3-carboxymuconate semialdehyde: 2, 2
- NAD salvage pathway I (PNC VI cycle): 2, 2
- NAD salvage pathway II (PNC IV cycle): 2, 2
- NAD salvage pathway V (PNC V cycle): 2, 2
- pyridine nucleotide cycling (plants): 2, 2
- formaldehyde oxidation VII (THF pathway): 2, 1
- pyruvate fermentation to lactate: 1, 1
- methylerythritol phosphate pathway I: 1, 1
- methylerythritol phosphate pathway II: 1, 1
- adenosine nucleotides degradation II: 1, 2
- adenosine nucleotides degradation I: 1, 1
- bacimethrin and bacimethrin pyrophosphate biosynthesis: 1, 1
- [2Fe-2S] iron-sulfur cluster biosynthesis: 1, 1
- ferrichrome A biosynthesis: 1, 1
- L-methionine biosynthesis III: 1, 1
- tetrahydromethanopterin biosynthesis: 1, 1
- 3,8-divinyl-chlorophyllide a biosynthesis II (anaerobic): 1, 1
- beta-D-galactosaminyl-(1rarr3)-N-acetyl-alpha-D-galactosamine biosynthesis: 1, 1
- guanine and guanosine salvage II: 1, 1
- 6-hydroxymethyl-dihydropterin diphosphate biosynthesis I: 1, 1
- 6-hydroxymethyl-dihydropterin diphosphate biosynthesis IV (Plasmodium): 1, 1
- drosopterin and aurodrosopterin biosynthesis: 1, 1
- erythro-tetrahydrobiopterin biosynthesis I: 1, 1
- erythro-tetrahydrobiopterin biosynthesis II: 1, 1
- tetrahydromonapterin biosynthesis: 1, 1
- threo-tetrahydrobiopterin biosynthesis: 1, 1
- (3R)-linalool biosynthesis: 1, 1
- (3S)-linalool biosynthesis: 1, 1
- geranyl diphosphate biosynthesis: 1, 1
- ipsdienol biosynthesis: 1, 1
- linalool biosynthesis I: 1, 1
- viridicatumtoxin biosynthesis: 1, 1
- glycine betaine degradation II (mammalian): 1, 1
- glycine biosynthesis I: 1, 1
- photorespiration: 1, 1
- L-glutamate biosynthesis III: 1, 1
- nitrate reduction V (assimilatory): 1, 1
- nitrate reduction VI (assimilatory): 1, 1
- glutathione-peroxide redox reactions: 1, 1
- chitin degradation I (archaea): 1, 1
- trehalose degradation II (cytosolic): 1, 2
- trehalose degradation IV: 1, 2
- NAD/NADP-NADH/NADPH cytosolic interconversion (yeast): 1, 1
- superpathway of glycolysis and the Entner-Doudoroff pathway: 1, 1
- D-galactarate degradation I: 1, 1
- D-glucarate degradation I: 1, 1
- glycolate and glyoxylate degradation I: 1, 1
- aminopropylcadaverine biosynthesis: 1, 1
- guanosine nucleotides degradation III: 1, 2
- D-serine degradation: 1, 1
- L-cysteine degradation II: 1, 1
- L-serine degradation: 1, 1
- L-tryptophan degradation II (via pyruvate): 1, 1
- felinine and 3-methyl-3-sulfanylbutan-1-ol biosynthesis: 1, 1
- L-cysteine biosynthesis III (from L-homocysteine): 1, 1
- L-methionine degradation II: 1, 1
- L-threonine degradation I: 1, 1
- hypoglycin biosynthesis: 1, 1
- L-serine biosynthesis I: 1, 1
- D-sorbitol degradation I: 1, 1
- mannitol cycle: 1, 1
- sucrose degradation VII (sucrose 3-dehydrogenase): 1, 1
- methyl phomopsenoate biosynthesis: 1, 1
- putrescine degradation II: 1, 2
- L-alanine biosynthesis III: 1, 2
- molybdenum cofactor biosynthesis: 1, 2
- tRNA-uridine 2-thiolation (cytoplasmic): 1, 2
- tRNA-uridine 2-thiolation (mammalian mitochondria): 1, 2
- tRNA-uridine 2-thiolation (thermophilic bacteria): 1, 2
- thiazole biosynthesis I (facultative anaerobic bacteria): 1, 2
- pyrimidine deoxyribonucleotides de novo biosynthesis III: 1, 1
- DIBOA-glucoside biosynthesis: 1, 1
- pyruvate fermentation to acetoin III: 1, 1
- polymyxin resistance: 1, 1
- CMP-pseudaminate biosynthesis: 1, 1
- phosphatidate metabolism, as a signaling molecule: 1, 1
- N6-L-threonylcarbamoyladenosine37-modified tRNA biosynthesis: 1, 1
- pyrimidine ribonucleosides salvage II: 1, 1
- UTP and CTP dephosphorylation I: 1, 1
- UTP and CTP dephosphorylation II: 1, 1
- L-phenylalanine biosynthesis II: 1, 1
- L-tyrosine biosynthesis I: 1, 1
- L-tyrosine biosynthesis II: 1, 1
- L-tyrosine biosynthesis III: 1, 1
- bacilysin biosynthesis: 1, 1
- salinosporamide A biosynthesis: 1, 1
- acetoin degradation: 1, 2
- allantoin degradation IV (anaerobic): 1, 1
- guadinomine B biosynthesis: 1, 1
- L-asparagine degradation I: 1, 1
- superpathway of L-aspartate and L-asparagine biosynthesis: 1, 1
- L-asparagine biosynthesis II: 1, 1
- L-arginine degradation V (arginine deiminase pathway): 1, 1
- 4-hydroxy-2(1H)-quinolone biosynthesis: 1, 3
- acridone alkaloid biosynthesis: 1, 3
- superpathway of dTDP-glucose-derived O-antigen building blocks biosynthesis: 1, 1
- melibiose degradation: 1, 1
- trehalose degradation VI (periplasmic): 1, 1
- acetaldehyde biosynthesis I: 1, 1
- chitin degradation to ethanol: 1, 1
- ethanol degradation II: 1, 1
- pyruvate fermentation to ethanol II: 1, 1
- L-alanine biosynthesis I: 1, 1
- L-alanine degradation I: 1, 1
- L-alanine degradation IV: 1, 1
- L-alanine biosynthesis II: 1, 2
- L-alanine degradation II (to D-lactate): 1, 2
- L-alanine degradation III: 1, 2
- (aminomethyl)phosphonate degradation: 1, 1
- adenine and adenosine salvage II: 1, 1
- glyphosate degradation III: 1, 1
- adenine and adenosine salvage V: 1, 1
- N-acetylneuraminate and N-acetylmannosamine degradation II: 1, 1
- L-homocysteine biosynthesis: 1, 1
- (R)- and (S)-3-hydroxybutanoate biosynthesis (engineered): 1, 2
- 2-methylpropene degradation: 1, 2
- L-glutamate degradation V (via hydroxyglutarate): 1, 2
- acetoacetate degradation (to acetyl CoA): 1, 2
- acetyl-CoA fermentation to butanoate II: 1, 2
- crotonate fermentation (to acetate and cyclohexane carboxylate): 1, 2
- ethylmalonyl-CoA pathway: 1, 2
- glutaryl-CoA degradation: 1, 2
- isopropanol biosynthesis (engineered): 1, 2
- ketolysis: 1, 2
- methyl tert-butyl ether degradation: 1, 2
- polyhydroxybutanoate biosynthesis: 1, 2
- pyruvate fermentation to acetone: 1, 2
- pyruvate fermentation to butanoate: 1, 2
- pyruvate fermentation to butanol I: 1, 2
- pyruvate fermentation to butanol II (engineered): 1, 2
- pyruvate fermentation to hexanol (engineered): 1, 2
- pyruvate fermentation to (R)-acetoin I: 1, 2
- pyruvate fermentation to (S)-acetoin: 1, 2
- glycine degradation (Stickland reaction): 1, 1
- 2-aminoethylphosphonate degradation I: 1, 1
- 2-hydroxypenta-2,4-dienoate degradation: 1, 1
- L-threonine degradation IV: 1, 1
- triethylamine degradation: 1, 1
- UDP-N,N'-diacetylbacillosamine biosynthesis: 1, 1
- UDP-N-acetyl-alpha-D-fucosamine biosynthesis: 1, 1
- UDP-N-acetyl-alpha-D-quinovosamine biosynthesis: 1, 1
- adenosine deoxyribonucleotides de novo biosynthesis II: 1, 1
- lipoprotein posttranslational modification: 1, 1
- triclosan resistance: 1, 1
- uracil degradation III: 1, 1
- fatty acid biosynthesis initiation II: 1, 1
- superpathway of fatty acid biosynthesis initiation (E. coli): 1, 1
- isopropylamine degradation: 1, 1
- NADH repair: 1, 1
- myo-inositol biosynthesis: 1, 1
- L-aspartate biosynthesis: 1, 1
- L-aspartate degradation I: 1, 1
- L-aspartate degradation II: 1, 1
- L-glutamate degradation II: 1, 1
- base-degraded thiamine salvage: 1, 1
- biotin-carboxyl carrier protein assembly: 1, 2
- candicidin biosynthesis: 1, 2
- lipoate salvage II: 1, 1
- bacterial bioluminescence: 1, 1
- two-component alkanesulfonate monooxygenase: 1, 1
- guanosine deoxyribonucleotides de novo biosynthesis II: 1, 1
- cis-vaccenate biosynthesis: 1, 1
- fatty acid biosynthesis (plant mitochondria): 1, 1
- mupirocin biosynthesis: 1, 1
- lipoate biosynthesis and incorporation II: 1, 1
- thioredoxin pathway: 1, 1
- gallate biosynthesis: 1, 1
- quinate degradation I: 1, 1
- quinate degradation II: 1, 1
- CMP phosphorylation: 1, 1
- 2-oxoglutarate decarboxylation to succinyl-CoA: 1, 1
- alpha-dystroglycan glycosylation: 1, 1
- choline biosynthesis III: 1, 2
- phosphatidylcholine biosynthesis II: 1, 2
- NAD biosynthesis III (from nicotinamide): 1, 1
- juvenile hormone III biosynthesis I: 1, 1
- sulfur reduction III: 1, 2
- arsenate detoxification I (glutaredoxin): 1, 1
- tetrapyrrole biosynthesis I (from glutamate): 1, 1
- L-selenocysteine biosynthesis I (bacteria): 1, 1
- L-selenocysteine biosynthesis II (archaea and eukaryotes): 1, 1
- gamma-glutamyl cycle: 1, 1
- glutathione degradation (DUG pathway - yeast): 1, 1
- alpha-diglucosyldiacylglycerol biosynthesis: 1, 1
- cis-zeatin biosynthesis: 1, 1
- L-valine degradation I: 1, 1
- L-homomethionine biosynthesis: 1, 1
- L-leucine degradation I: 1, 1
- 3-methylbutanol biosynthesis (engineered): 1, 1
- L-leucine biosynthesis: 1, 1
- fructose degradation: 1, 1
- anaerobic energy metabolism (invertebrates, mitochondrial): 1, 1
- pyruvate fermentation to acetate V: 1, 1
- superpathway of glycolysis, pyruvate dehydrogenase, TCA, and glyoxylate bypass: 1, 1
- pyruvate to cytochrome bd oxidase electron transfer: 1, 1
- pyruvate to cytochrome bo oxidase electron transfer: 1, 1
- ATP biosynthesis: 1, 3
- tabtoxinine-beta-lactam biosynthesis: 1, 1
- L-glutamate degradation IV: 1, 1
- crotonyl-CoA/ethylmalonyl-CoA/hydroxybutyryl-CoA cycle (engineered): 1, 1
- methylglyoxal degradation IV: 1, 1
- methylglyoxal degradation V: 1, 1
- carbon disulfide oxidation II (aerobic): 1, 1
- carbon disulfide oxidation III (metazoa): 1, 1
- thiocyanate degradation II: 1, 1
- retinol biosynthesis: 1, 1
- the visual cycle I (vertebrates): 1, 1
- hentriaconta-3,6,9,12,15,19,22,25,28-nonaene biosynthesis: 1, 1
- L-isoleucine degradation I: 1, 1
- S-methyl-5'-thioadenosine degradation III: 1, 1
- toxoflavin biosynthesis: 1, 1
- 5,6-dimethylbenzimidazole biosynthesis I (aerobic): 1, 1
- roseoflavin biosynthesis: 1, 1
- oleandomycin activation/inactivation: 1, 3
- pyridoxal 5'-phosphate biosynthesis II: 1, 1
- xanthine and xanthosine salvage: 1, 1
- pyrimidine nucleobases salvage I: 1, 1
- UDP-alpha-D-galactose biosynthesis: 1, 1
- colanic acid building blocks biosynthesis: 1, 1
- mycolyl-arabinogalactan-peptidoglycan complex biosynthesis: 1, 1
- superpathway of UDP-glucose-derived O-antigen building blocks biosynthesis: 1, 1
- UDP-N-acetyl-alpha-D-mannosaminouronate biosynthesis: 1, 1
- UDP-N-acetyl-D-galactosamine biosynthesis I: 1, 1
- teichuronic acid biosynthesis (B. subtilis 168): 1, 1
- reductive monocarboxylic acid cycle: 1, 1
- sucrose degradation V (sucrose alpha-glucosidase): 1, 1
- heme b biosynthesis IV (Gram-positive bacteria): 1, 1
- incomplete reductive TCA cycle: 1, 1
- L-arginine degradation VI (arginase 2 pathway): 1, 1
- L-ornithine degradation II (Stickland reaction): 1, 1
- 4-amino-2-methyl-5-diphosphomethylpyrimidine biosynthesis: 1, 2
- PRPP biosynthesis: 1, 2
- heme b biosynthesis I (aerobic): 1, 1
- superpathway of heme b biosynthesis from uroporphyrinogen-III: 1, 1
- L-threonine biosynthesis: 1, 1
- L-threonine degradation II: 1, 1
- L-threonine degradation III (to methylglyoxal): 1, 1
- aminopropanol phosphate biosynthesis II: 1, 1
- L-threonine degradation V: 1, 1
- thiamine diphosphate biosynthesis III (Staphylococcus): 1, 1
- thiamine salvage III: 1, 1
- procollagen hydroxylation and glycosylation: 1, 1
- L-phenylalanine biosynthesis III (cytosolic, plants): 1, 1
- ethylene biosynthesis III (microbes): 1, 1
- reactive oxygen species degradation: 1, 1
- superoxide radicals degradation: 1, 1
- glycogen biosynthesis III (from alpha-maltose 1-phosphate): 1, 1
- glycogen degradation II: 1, 1
- starch degradation III: 1, 1
- starch degradation V: 1, 1
- streptomycin biosynthesis: 1, 1
- cardiolipin biosynthesis II: 1, 1
- cardiolipin biosynthesis III: 1, 1
- phosphatidylglycerol biosynthesis I (plastidic): 1, 1
- phosphatidylglycerol biosynthesis II (non-plastidic): 1, 1
- sulfoacetaldehyde degradation I: 1, 1
- sulfolactate degradation II: 1, 1
- 1,5-anhydrofructose degradation: 1, 1
- D-sorbitol biosynthesis I: 1, 1
- GDP-mannose biosynthesis: 1, 1
- sucrose biosynthesis III: 1, 1
- spermidine biosynthesis I: 1, 1
- C4 photosynthetic carbon assimilation cycle, NADP-ME type: 1, 1
- CO2 fixation into oxaloacetate (anaplerotic): 1, 1
- L-glutamine biosynthesis III: 1, 1
- reductive TCA cycle I: 1, 1
- phosphopantothenate biosynthesis I: 1, 1
- phosphopantothenate biosynthesis II: 1, 1
- superpathway of coenzyme A biosynthesis III (mammals): 1, 1
- 4-aminobenzoate biosynthesis: 1, 1
- D-cycloserine biosynthesis: 1, 1
- L-cysteine biosynthesis VII (from S-sulfo-L-cysteine): 1, 1
- seleno-amino acid biosynthesis (plants): 1, 1
- homocysteine and cysteine interconversion: 1, 1
- 2'-deoxymugineic acid phytosiderophore biosynthesis: 1, 1
- L-methionine degradation I (to L-homocysteine): 1, 1
- S-adenosyl-L-methionine biosynthesis: 1, 1
- ethylene biosynthesis I (plants): 1, 1
- aliphatic glucosinolate biosynthesis, side chain elongation cycle: 1, 1
- S-methyl-5'-thioadenosine degradation I: 1, 1
- S-methyl-5'-thioadenosine degradation IV: 1, 1
- L-histidine degradation III: 1, 1